Glutamate metabolism;Nitrogen metabolism in Chlamydomonas reinhardtii
Subsystem of iCre1355_hetero (FarukEfe/McMasterU-iGEM-2025-Modelling), a genome-scale metabolic model of Chlamydomonas reinhardtii. It holds 3 reactions and 4 genes.

- ATP + L-Glutamate + Ammonium => ADP + Phosphate + L-Glutamine + H+ in the mitochondria. glutamate---ammonia ligase, mitochondria (EC 6.3.1.2), no gene assigned.
- ATP + L-Glutamate + Ammonium => ADP + Phosphate + L-Glutamine + H+ in the chloroplast. glutamate---ammonia ligase, chloroplast (EC 6.3.1.2), encoded by Cre12.g530600.t1.1 or Cre12.g530650.t1.1 or Cre12.g530650.t2.1.
- L-Glutamine + 2-Oxoglutarate + NADH + H+ => 2 L-Glutamate + NAD+ in the chloroplast. glutamate synthase (NADH) (EC 1.4.1.14), encoded by Cre13.g592200.t1.2.

Genes: Cre12.g530600.t1.1, Cre12.g530650.t1.1, Cre12.g530650.t2.1, Cre13.g592200.t1.2